De Novo Triacylglycerol Biosynthesis TG(18:3(6Z,9Z,12Z)/18:2(9Z,12Z)/20:3(8Z,11Z,14Z)) (SMP0033316, PW034218)

Organism: Homo sapiens
Category: Metabolite Pathway / Metabolic

Summary
A triglyceride (TG, triacylglycerol, TAG, or triacylglyceride) is an ester derived from glycerol and three fatty acids. Triglycerides are the main constituents of body fat in humans and other animals, as well as vegetable fat. They are also present in the blood to enable the bidirectional transference of adipose fat and blood glucose from the liver, and are a major component of human skin oils. (Wikipedia) De novo biosynthesis of triglycerides is also known as the phosphatidic acid pathway, and it is mainly associated with the liver and adipose tissue. All membrane-localized enzymes are coloured dark green in the image. First, dihydroxyacetone phosphate (or glycerone phosphate) from glycolysis is used by the cytosolic enzyme glycerol-3-phosphate dehydrogenase [NAD(+)] to synthesize sn-glycerol 3-phosphate. Second, the mitochondrial outer membrane enzyme glycerol-3-phosphate acyltransferase esterifies an acyl-group to the sn-1 position of sn-glycerol 3-phosphate to form 1-acyl-sn-glycerol 3-phosphate (lysophosphatidic acid or LPA). The next three steps are localized to the endoplasmic reticulum membrane. The enzyme 1-acyl-sn-glycerol-3-phosphate acyltransferase converts LPA into phosphatidic acid (1,2-diacyl-sn-glycerol 3-phosphate) by esterifying an acyl-group to the sn-2 position of the glycerol backbone. Next, magnesium-dependent phosphatidate phosphatase catalyzes the conversion of phosphatidic acid into diacylglycerol. Last, the enzyme diacylglycerol O-acyltransferase synthesizes triacylglycerol from diacylglycerol and a fatty acyl-CoA.

Proteins
Glycerol-3-phosphate acyltransferase 1, mitochondrial (GPAM, Q9HCL2); Glycerol-3-phosphate dehydrogenase [NAD(+)], cytoplasmic (GPD1, P21695); 1-acyl-sn-glycerol-3-phosphate acyltransferase alpha (AGPAT1, Q99943); Diacylglycerol O-acyltransferase 1 (DGAT1, O75907); Phosphatidate phosphatase LPIN1 (LPIN1, Q14693)

Metabolites
Coenzyme A; DG(18:3(6Z,9Z,12Z)/18:2(9Z,12Z)/0:0); Dihomo-gamma-Linolenoyl-CoA; Dihydroxyacetone phosphate; Glycerol 3-phosphate; Hydrogen Ion; LPA(18:3(6Z,9Z,12Z)/0:0); Linoleoyl-CoA; NAD; NADH; PA(18:3(6Z,9Z,12Z)/18:2(9Z,12Z)); Phosphate; TG(18:3(6Z,9Z,12Z)/18:2(9Z,12Z)/20:3(8Z,11Z,14Z)); Water; gamma-Linolenoyl-CoA

Reactions
1. NADH + Dihydroxyacetone phosphate + Hydrogen Ion => NAD + Glycerol 3-phosphate; enzyme: Glycerol-3-phosphate dehydrogenase [NAD(+)], cytoplasmic (GPD1)
2. gamma-Linolenoyl-CoA + Glycerol 3-phosphate => Coenzyme A + LPA(18:3(6Z,9Z,12Z)/0:0); enzyme: Glycerol-3-phosphate acyltransferase 1, mitochondrial (GPAM)
3. Linoleoyl-CoA + LPA(18:3(6Z,9Z,12Z)/0:0) => Coenzyme A + PA(18:3(6Z,9Z,12Z)/18:2(9Z,12Z)); enzyme: 1-acyl-sn-glycerol-3-phosphate acyltransferase alpha (AGPAT1)
4. Water + PA(18:3(6Z,9Z,12Z)/18:2(9Z,12Z)) => Phosphate + DG(18:3(6Z,9Z,12Z)/18:2(9Z,12Z)/0:0); enzyme: Phosphatidate phosphatase LPIN1 (LPIN1)
5. Dihomo-gamma-Linolenoyl-CoA + DG(18:3(6Z,9Z,12Z)/18:2(9Z,12Z)/0:0) => Coenzyme A + TG(18:3(6Z,9Z,12Z)/18:2(9Z,12Z)/20:3(8Z,11Z,14Z)); enzyme: Diacylglycerol O-acyltransferase 1 (DGAT1)

Linked pathways
Glycolysis via Dihydroxyacetone phosphate

References
PMID 18238778, PMID 21873652, PMID 16214399, PMID 8944226, PMID 24549054, PMID 7772607, PMID 14702039, PMID 17974005